One subsystem of EMBL GEMs Mycobacterium smegmatis str MC2 155, a genome-scale metabolic model of Mycobacterium smegmatis str MC2 155: 9 reactions and 5 genes.
The model file names no subsystems; reactions are grouped by the subsystem or pathway that their identifiers have in BiGG, VMH, KEGG or MetaCyc, so a group may be only a fragment of its pathway.

- (R)-2,3-Dihydroxy-3-methylpentanoate → H2O + R 2 Oxo 3 methylpentanoate in the cytosol. Dihydroxy acid dehydratase  2 3 dihydroxy 3 methylpentanoate, encoded by YP_884895.1.
- H2O + L-Isoleucine + NAD+ ⇌ H+ + NADH + Ammonium + R 2 Oxo 3 methylpentanoate in the cytosol. Isoleucine dehydrogenase (EC 1.4.1.20, 1.4.1.9), no gene assigned.
- Reduced glutathione + H2O ⇌ Cys-Gly + L-Glutamate in the extracellular space. Gamma glutamyltransferase (EC 3.4.19, 3.4.19.13), encoded by YP_884599.1.
- H2O + 4-Imidazolone-5-propanoate → N-Formimidoyl-L-glutamate in the cytosol. Imidazolonepropionase (EC 3.5.2, 3.5.2.7), encoded by YP_885574.1.
- H2O + S-Ribosyl-L-homocysteine → L-Homocysteine + D-Ribose in the cytosol. 5 deoxyribos 5 ylhomocysteinase (EC 4.4.1.21), no gene assigned.
- O-Succinyl-L-homoserine + Methanethiol → H+ + L-Methionine + Succinate in the cytosol. O succinylhomoserine lyase  methanethiol (EC 4.2.99.9), no gene assigned.
- L-Cysteine + H2O → H+ + Hydrogen sulfide + Ammonium + Pyruvate in the cytosol. Tryptophanase  L cysteine (EC 4.4.1.1, 4.4.1.28, 4.4.1.8), encoded by YP_886734.1.
- 2-Oxoglutarate + L Ornithine → L-Glutamate + L-Glutamate 5-semialdehyde in the cytosol. Ornithine transaminase (EC 2.6.1.13), encoded by YP_885796.1.
- N2-Acetyl-L-ornithine + L-Glutamate ⇌ N-Acetyl-L-glutamate + L Ornithine in the cytosol. Ornithine transacetylase (EC 2.3.1.35), no gene assigned.

Subsystem: Amino acids and related molecules